Metabolic pathways - Streptomyces cinereoruber (part 6 of 9)
KEGG pathway scin01100
Organism: Streptomyces cinereoruber (Prokaryotes > Bacteria > Actinomycetota > Streptomyces)
The steps and any description are KEGG's general ones. This genome's genes are matched to them by orthology.

Further reactions:
4-Hydroxybenzoate + all-trans-Polyprenyl diphosphate <=> 4-Hydroxy-3-polyprenylbenzoate. all-trans-Polyprenyl diphosphate + 4-Hydroxybenzoate <=> 4-Hydroxy-3-polyprenylbenzoate + Diphosphate (R05000, EC 2.5.1.39). Catalysed by 4-hydroxybenzoate polyprenyltransferase: CP977_15100.
4-Hydroxy-3-polyprenylbenzoate <=> 2-Polyprenylphenol. 2-Polyprenylphenol + CO2 <=> 4-Hydroxy-3-polyprenylbenzoate (R04985, EC 4.1.1.98). Catalysed by 4-hydroxy-3-polyprenylbenzoate decarboxylase: CP977_15105; flavin prenyltransferase: CP977_15095.
2-Methoxy-6-all-trans-polyprenyl-1,4-benzoquinol <=> 5-Methoxy-2-methyl-3-(all-trans-polyprenyl)benzene-1,4-diol. S-Adenosyl-L-methionine + 2-Methoxy-6-all-trans-polyprenyl-1,4-benzoquinol <=> S-Adenosyl-L-homocysteine + 5-Methoxy-2-methyl-3-(all-trans-polyprenyl)benzene-1,4-diol (R09737, EC 2.1.1.201). Catalysed by demethylmenaquinone methyltransferase / 2-methoxy-6-polyprenyl-1,4-benzoquinol methylase: CP977_20150.
UDP-glucose <=> UDP-glucuronate. UDP-glucose + H2O + 2 NAD+ <=> UDP-glucuronate + 2 NADH + 2 H+ (R00286, EC 1.1.1.22). Catalysed by UDPglucose 6-dehydrogenase: CP977_13555.
D-Xylulose <=> D-Xylulose 5-phosphate. ATP + D-Xylulose <=> ADP + D-Xylulose 5-phosphate (R01639, EC 2.7.1.17). Catalysed by xylulokinase: CP977_11060, xylB (CP977_29860).
trans-Cinnamate <=> cis-3-(3-Carboxyethenyl)-3,5-cyclohexadiene-1,2-diol. trans-Cinnamate + Oxygen + NADH + H+ <=> cis-3-(3-Carboxyethenyl)-3,5-cyclohexadiene-1,2-diol + NAD+ (R06783, EC 1.14.12.19). Catalysed by 3-phenylpropionate/trans-cinnamate dioxygenase ferredoxin reductase component: CP977_09465, CP977_11090; 3-phenylpropionate/trans-cinnamate dioxygenase ferredoxin component: CP977_08570.
trans-3-Hydroxycinnamate <=> trans-2,3-Dihydroxycinnamate. trans-3-Hydroxycinnamate + Oxygen + NADH + H+ <=> trans-2,3-Dihydroxycinnamate + H2O + NAD+ (R06787, EC 1.14.13.127). Catalysed by 3-(3-hydroxy-phenyl)propionate hydroxylase: CP977_25630.
(Z)-But-2-ene-1,2,3-tricarboxylate <=> (2S,3R)-3-Hydroxybutane-1,2,3-tricarboxylate. (2S,3R)-3-Hydroxybutane-1,2,3-tricarboxylate <=> (Z)-But-2-ene-1,2,3-tricarboxylate + H2O (R04425, EC 4.2.1.99). Catalysed by aconitate hydratase A / 2-methylisocitrate dehydratase: acnA.
Oxaloacetate <=> L-Aspartate. L-Aspartate + 2-Oxoglutarate <=> Oxaloacetate + L-Glutamate (R00355, EC 2.6.1.1). Catalysed by aspartate aminotransferase: CP977_20490.
Pyruvate <=> L-Alanine. L-Alanine + 2-Oxoglutarate <=> Pyruvate + L-Glutamate (R00258, EC 2.6.1.2). Catalysed by alanine-synthesizing transaminase: CP977_08820, CP977_21950.
(6Z,9Z,12Z,15Z,18Z,21Z)-Tetracosahexaenoyl-CoA => (2E,6Z,9Z,12Z,15Z,18Z,21Z)-Tetracosaheptaenoyl-CoA. (6Z,9Z,12Z,15Z,18Z,21Z)-Tetracosahexaenoyl-CoA + Oxygen <=> (2E,6Z,9Z,12Z,15Z,18Z,21Z)-Tetracosaheptaenoyl-CoA + Hydrogen peroxide (R07934, EC 1.3.3.6). Catalysed by acyl-CoA oxidase: CP977_29845.
(6Z,9Z,12Z,15Z,18Z)-Tetracosapentaenoyl-CoA => (2E,6Z,9Z,12Z,15Z,18Z)-Tetracosahexaenoyl-CoA. (6Z,9Z,12Z,15Z,18Z)-Tetracosapentaenoyl-CoA + Oxygen <=> (2E,6Z,9Z,12Z,15Z,18Z)-Tetracosahexaenoyl-CoA + Hydrogen peroxide (R07950, EC 1.3.3.6). Catalysed by acyl-CoA oxidase: CP977_29845.
trans,trans-Farnesyl diphosphate <=> Pentalenene. trans,trans-Farnesyl diphosphate <=> Pentalenene + Diphosphate (R02305, EC 4.2.3.7). Catalysed by pentalenene synthase: CP977_32300.
Anthraniloyl-CoA <=> 2-Methylquinolin-4-ol. Anthraniloyl-CoA + 2 Malonyl-CoA <=> 2-Methylquinolin-4-ol + 3 CO2 + 3 CoA (R12049, EC 2.3.1.-). Catalysed by acyl carrier protein: CP977_00245, CP977_10850, CP977_15975.
Indoleglycerol phosphate <=> Indole. Indoleglycerol phosphate <=> Indole + D-Glyceraldehyde 3-phosphate (R02340, EC 4.2.1.20). Catalysed by tryptophan synthase alpha chain: CP977_09100; tryptophan synthase beta chain: trpB.
7,8-Dihydroneopterin 3'-triphosphate <=> 6-Carboxy-5,6,7,8-tetrahydropterin. 7,8-Dihydroneopterin 3'-triphosphate + H2O <=> 6-Carboxy-5,6,7,8-tetrahydropterin + Acetaldehyde + Triphosphate (R09959, EC 4.1.2.50). Catalysed by 6-pyruvoyltetrahydropterin/6-carboxytetrahydropterin synthase: CP977_29285.
Acetate <=> Acetyl-CoA. ATP + Acetate + CoA <=> AMP + Diphosphate + Acetyl-CoA (R00235, EC 6.2.1.1). Catalysed by acetyl-CoA synthetase: acs (CP977_16135), CP977_27520, CP977_30935.
D-Glucose 1-phosphate <=> UDP-glucose. UTP + D-Glucose 1-phosphate <=> Diphosphate + UDP-glucose (R00289, EC 2.7.7.9). Catalysed by UTP--glucose-1-phosphate uridylyltransferase: galU (CP977_14370).
5,10-Methylenetetrahydrofolate <=> 5-Methyltetrahydrofolate. 5-Methyltetrahydrofolate + NAD+ <=> 5,10-Methylenetetrahydrofolate + NADH + H+ (R07168, EC 1.5.1.54). Catalysed by methylenetetrahydrofolate reductase (NADH): metF (CP977_09450).
2-Oxo-3-hydroxy-4-phosphobutanoate <=> O-Phospho-4-hydroxy-L-threonine. O-Phospho-4-hydroxy-L-threonine + 2-Oxoglutarate <=> 2-Oxo-3-hydroxy-4-phosphobutanoate + L-Glutamate (R05085, EC 2.6.1.52). Catalysed by phosphoserine aminotransferase: serC.
Pyridoxine phosphate <=> Pyridoxal phosphate. Pyridoxine phosphate + Oxygen <=> Hydrogen peroxide + Pyridoxal phosphate (R00278, EC 1.4.3.5). Catalysed by pyridoxamine 5'-phosphate oxidase: CP977_15050, pdxH (CP977_19875).
L-4-Hydroxyphenylglycine + L-Arginine + L-Serine <=> Nocardicin G. 5 ATP + 3 L-4-Hydroxyphenylglycine + L-Arginine + L-Serine + H2O <=> 5 AMP + 5 Diphosphate + Nocardicin G + L-4-Hydroxyphenylglycyl-L-arginine (R10880). Catalysed by MbtH protein: CP977_02435, CP977_04015, CP977_30260.
O-Phospho-L-serine <=> N-[(2S)-2-Amino-2-carboxyethyl]-L-glutamate. O-Phospho-L-serine + L-Glutamate <=> N-[(2S)-2-Amino-2-carboxyethyl]-L-glutamate + Orthophosphate (R11705, EC 2.5.1.140). Catalysed by N-(2-amino-2-carboxyethyl)-L-glutamate synthase: sbnA (CP977_16000).
Thiamin monophosphate <=> Thiamine. Thiamin monophosphate + H2O <=> Thiamine + Orthophosphate (R02135, EC 3.1.3.100). Catalysed by ribosome biogenesis GTPase / thiamine phosphate phosphatase: rsgA (CP977_23035), rsgA (CP977_27025).
2-trans,6-trans-Farnesal <=> Farnesoic acid. 2-trans,6-trans-Farnesal + NAD+ + H2O <=> Farnesoic acid + NADH + H+ (R08146, EC 1.2.1.3). Catalysed by aldehyde dehydrogenase (NAD+): CP977_07575, CP977_15775, CP977_21555, CP977_30810, CP977_31060, CP977_31130, CP977_32070.
(S)-Malate <=> Glyoxylate. (S)-Malate + CoA <=> Acetyl-CoA + H2O + Glyoxylate (R00472, EC 2.3.3.9). Catalysed by malate synthase: CP977_27640.
L-Threonine <=> 2-Oxobutanoate. L-Threonine <=> 2-Oxobutanoate + Ammonia (R00996, EC 4.3.1.19). Catalysed by threonine dehydratase: CP977_01485, CP977_21720.
(Gal)1 (GlcNAc)2 (S)1 <=> (Gal)1 (GlcNAc)1 (S)1. G13074 + H2O <=> G01391 + N-Acetyl-D-glucosamine (R07809, EC 3.2.1.52). Catalysed by hexosaminidase: CP977_04195, CP977_12500, CP977_13135, CP977_21345.
(Gal)1 (GlcNAc)2 (S)2 <=> (Gal)1 (GlcNAc)1 (S)1. G13073 + H2O <=> G01391 + N-Acetyl-D-glucosamine 6-sulfate (R07810, EC 3.2.1.52). Catalysed by hexosaminidase: CP977_04195, CP977_12500, CP977_13135, CP977_21345.
S-Adenosyl-L-homocysteine <=> S-Ribosyl-L-homocysteine. S-Adenosyl-L-homocysteine + H2O <=> S-Ribosyl-L-homocysteine + Adenine (R00194, EC 3.2.2.9). Catalysed by adenosylhomocysteine nucleosidase: CP977_32520.
L-Cystathionine <=> L-Cysteine. L-Cystathionine + H2O <=> L-Cysteine + Ammonia + 2-Oxobutanoate (R01001, EC 4.4.1.1). Catalysed by cystathionine gamma-lyase: CP977_17725.
7,8-Dihydroneopterin 3'-triphosphate <=> 6-Pyruvoyltetrahydropterin. 7,8-Dihydroneopterin 3'-triphosphate <=> 6-Pyruvoyltetrahydropterin + Triphosphate (R04286, EC 4.2.3.12). Catalysed by 6-pyruvoyltetrahydropterin/6-carboxytetrahydropterin synthase: CP977_29285.
N-Acetyl-D-mannosamine 6-phosphate <=> N-Acetylneuraminate 9-phosphate. N-Acetylneuraminate 9-phosphate + Orthophosphate <=> N-Acetyl-D-mannosamine 6-phosphate + Phosphoenolpyruvate + H2O (R04435, EC 2.5.1.56). Catalysed by N-acetylneuraminate synthase: CP977_21415.
Very-long-chain acyl-CoA <=> Very-long-chain alpha-carboxyacyl-CoA. ATP + Very-long-chain acyl-CoA + HCO3- <=> ADP + Orthophosphate + Very-long-chain alpha-carboxyacyl-CoA (R13256, EC 6.4.1.-). Catalysed by acetyl-CoA/propionyl-CoA/long-chain acyl-CoA carboxylase, biotin carboxylase, biotin carboxyl carrier protein: CP977_21610; propionyl-CoA/long-chain acyl-CoA carboxylase carboxyl transferase subunit: CP977_21630; acyl-CoA carboxylase epsilon subunit: CP977_21625.
(2R)-O-Phospho-3-sulfolactate <=> (2R)-3-Sulfolactate. (2R)-O-Phospho-3-sulfolactate + H2O <=> (2R)-3-Sulfolactate + Orthophosphate (R05789, EC 3.1.3.71). Catalysed by 2-phosphosulfolactate phosphatase: CP977_27310.
(2R)-3-Sulfolactate <=> 3-Sulfopyruvate. (2R)-3-Sulfolactate + NAD+ <=> 3-Sulfopyruvate + NADH + H+ (R07136, EC 1.1.1.37). Catalysed by malate dehydrogenase: CP977_21165.
Propanoyl-CoA <=> Propenoyl-CoA. Electron-transferring flavoprotein + Propanoyl-CoA <=> Reduced electron-transferring flavoprotein + Propenoyl-CoA (R04432, EC 1.3.8.1). Catalysed by butyryl-CoA dehydrogenase: CP977_30855.
Propanoyl-CoA <=> Propenoyl-CoA. Propanoyl-CoA + Oxygen <=> Propenoyl-CoA + Hydrogen peroxide (R12356, EC 1.3.3.6). Catalysed by acyl-CoA oxidase: CP977_29845.
3-Oxopropanoate <=> Acetyl-CoA. 3-Oxopropanoate + CoA + NAD+ <=> Acetyl-CoA + CO2 + NADH + H+ (R00705, EC 1.2.1.18, 1.2.1.27). Catalysed by malonate-semialdehyde dehydrogenase (acetylating) / methylmalonate-semialdehyde dehydrogenase: mmsA (CP977_12130).
3-Oxopropanoate <=> Acetyl-CoA. 3-Oxopropanoate + CoA + NADP+ <=> Acetyl-CoA + CO2 + NADPH + H+ (R00706, EC 1.2.1.18). Catalysed by malonate-semialdehyde dehydrogenase (acetylating) / methylmalonate-semialdehyde dehydrogenase: mmsA.
N-Acylsphingosine <=> Sphingosine. N-Acylsphingosine + H2O <=> Fatty acid + Sphingosine (R01494, EC 3.5.1.23). Catalysed by neutral ceramidase: CP977_32125.
L-Ribulose 5-phosphate <=> D-Xylulose 5-phosphate (R05850, EC 5.1.3.4). Catalysed by L-ribulose-5-phosphate 4-epimerase: araD (CP977_29740).
(GalNAc)2 (GlcA)1 (S)1 <=> DWA-2. G13043 + H2O <=> DWA-2 + N-Acetylgalactosamine (R07824, EC 3.2.1.35). Catalysed by hyaluronoglucosaminidase: CP977_11885.
Acetoacetate <=> (R)-3-Hydroxybutanoate. (R)-3-Hydroxybutanoate + NAD+ <=> Acetoacetate + NADH + H+ (R01361, EC 1.1.1.30). Catalysed by 3-hydroxybutyrate dehydrogenase: CP977_04480.
dTDP-3-methyl-4-oxo-2,6-dideoxy-D-glucose <=> dTDP-3-methyl-4-oxo-2,6-dideoxy-L-allose (R08934, EC 5.1.3.-). Catalysed by 5-epimerase: CP977_28080.
dTDP-4-oxo-2,6-dideoxy-D-allose <=> dTDP-4-oxo-2,6-dideoxy-L-mannose (R06433, EC 5.1.3.-). Catalysed by 5-epimerase: CP977_28080.
L-Serine <=> Pyruvate. L-Serine <=> Pyruvate + Ammonia (R00220, EC 4.3.1.17, 4.3.1.19). Catalysed by L-serine dehydratase: CP977_24120; threonine dehydratase: CP977_01485, CP977_21720.
3-Aminopropanal <=> beta-Alanine. 3-Aminopropanal + NAD+ + H2O <=> beta-Alanine + NADH + H+ (R00904, EC 1.2.1.3). Catalysed by aldehyde dehydrogenase (NAD+): CP977_07575, CP977_15775, CP977_21555, CP977_30810, CP977_31060, CP977_31130, CP977_32070.
8-Amino-7-(carboxyamino)nonanoate <=> Dethiobiotin. 8-Amino-7-(carboxyamino)nonanoate + ATP <=> Dethiobiotin + ADP + Orthophosphate (R12934, EC 6.3.3.3). Catalysed by dethiobiotin synthetase: bioD.
UDP-N-acetyl-alpha-D-glucosamine <=> UDP-N-acetyl-2-amino-2-deoxy-D-glucuronate. UDP-N-acetyl-alpha-D-glucosamine + 2 NAD+ + H2O <=> UDP-N-acetyl-2-amino-2-deoxy-D-glucuronate + 2 NADH + 2 H+ (R00421, EC 1.1.1.136). Catalysed by UDP-N-acetyl-D-glucosamine dehydrogenase: CP977_20970, CP977_26335.
Decaprenol phosphate + UDP-N-acetyl-D-glucosamine <=> GlcNAc-pyrophosphoryldecaprenol. UDP-N-acetyl-D-glucosamine + Decaprenol phosphate <=> UMP + GlcNAc-pyrophosphoryldecaprenol (R12075, EC 2.7.8.35). Catalysed by UDP-GlcNAc:undecaprenyl-phosphate/decaprenyl-phosphate GlcNAc-1-phosphate transferase: CP977_23670.
1D-myo-Inositol 3-phosphate <=> myo-Inositol. 1D-myo-Inositol 3-phosphate + H2O <=> myo-Inositol + Orthophosphate (R01187, EC 3.1.3.25). Catalysed by myo-inositol-1(or 4)-monophosphatase: CP977_26035.
gamma-L-Glutamylputrescine <=> gamma-Glutamyl-gamma-aminobutyraldehyde. gamma-L-Glutamylputrescine + H2O + Oxygen <=> gamma-Glutamyl-gamma-aminobutyraldehyde + Ammonia + Hydrogen peroxide (R07415, EC 1.4.3.-). Catalysed by gamma-glutamylputrescine oxidase: CP977_30330.
L-Tyrosine <=> 3,4-Dihydroxy-L-phenylalanine. L-Tyrosine + Oxygen <=> 3,4-Dihydroxy-L-phenylalanine + H2O (R00731, EC 1.14.18.1). Catalysed by tyrosinase: CP977_21875, CP977_30610.
L-Arginine <=> Guanidinoacetate. L-Arginine + Glycine <=> L-Ornithine + Guanidinoacetate (R00565, EC 2.1.4.1). Catalysed by glycine amidinotransferase: CP977_31325.
2-Oxo-2,3-dihydrofuran-5-acetate <=> 3-Oxoadipate. 2-Oxo-2,3-dihydrofuran-5-acetate + H2O <=> 3-Oxoadipate (R02991, EC 3.1.1.24). Catalysed by 3-oxoadipate enol-lactonase: CP977_21305; 3-oxoadipate enol-lactonase / 4-carboxymuconolactone decarboxylase: CP977_27815.
1-Acyl-sn-glycerol 3-phosphate <=> Phosphatidate. Phosphatidate + CoA <=> 1-Acyl-sn-glycerol 3-phosphate + Acyl-CoA (R02241, EC 2.3.1.51). Catalysed by 1-acyl-sn-glycerol-3-phosphate acyltransferase: CP977_05060, CP977_06820, CP977_07830, CP977_09545.
1,2-Diacyl-sn-glycerol <=> Triacylglycerol. Triacylglycerol + CoA <=> 1,2-Diacyl-sn-glycerol + Acyl-CoA (R02251, EC 2.3.1.20). Catalysed by wax synthase / diacylglycerol O-acyltransferase: CP977_30510.
dTDP-3-oxo-2,6-dideoxy-D-glucose <=> dTDP-2,6-dideoxy-D-kanosamine (R08928). Catalysed by dTDP-3-amino-2,3,6-trideoxy-4-keto-D-glucose/dTDP-3-amino-3,4,6-trideoxy-alpha-D-glucose/dTDP-2,6-dideoxy-D-kanosamine transaminase: CP977_28095.
cis-4-Hydroxy-D-proline <=> 1-Pyrroline-4-hydroxy-2-carboxylate. cis-4-Hydroxy-D-proline + Acceptor <=> 1-Pyrroline-4-hydroxy-2-carboxylate + Reduced acceptor (R11428, EC 1.5.99.-). Catalysed by D-hydroxyproline dehydrogenase subunit beta: CP977_26210; D-hydroxyproline dehydrogenase subunit alpha: CP977_26220.
1-Pyrroline-4-hydroxy-2-carboxylate <=> 2,5-Dioxopentanoate. 1-Pyrroline-4-hydroxy-2-carboxylate + H2O <=> 2,5-Dioxopentanoate + Ammonia (R02280, EC 3.5.4.22). Catalysed by 1-pyrroline-4-hydroxy-2-carboxylate deaminase: CP977_26225.
2,5-Dioxopentanoate <=> 2-Oxoglutarate. 2,5-Dioxopentanoate + NADP+ + H2O <=> 2-Oxoglutarate + NADPH + H+ (R00264, EC 1.2.1.3). Catalysed by aldehyde dehydrogenase (NAD+): CP977_07575, CP977_15775, CP977_21555, CP977_30810, CP977_31060, CP977_31130, CP977_32070.
delta-Carotene <=> alpha-Carotene (R06962, EC 5.5.1.19). Catalysed by lycopene beta-cyclase: CP977_26930.
Prephenate <=> 3-(4-Hydroxyphenyl)pyruvate. Prephenate + NAD+ <=> 3-(4-Hydroxyphenyl)pyruvate + CO2 + NADH + H+ (R01728, EC 1.3.1.12). Catalysed by prephenate dehydrogenase: CP977_07840.
L-Arogenate <=> L-Phenylalanine. L-Arogenate <=> L-Phenylalanine + H2O + CO2 (R00691, EC 4.2.1.51). Catalysed by prephenate dehydratase: pheA.
N-Acetyl-D-mannosamine <=> N-Acetylneuraminate. N-Acetylneuraminate + Orthophosphate <=> N-Acetyl-D-mannosamine + Phosphoenolpyruvate + H2O (R01804, EC 2.5.1.56). Catalysed by N-acetylneuraminate synthase: CP977_21415.
L-Glutamate 5-semialdehyde <=> L-Glutamate. L-Glutamate 5-semialdehyde + NADP+ + H2O <=> L-Glutamate + NADPH + H+ (R13148, EC 1.2.1.88). Catalysed by 1-pyrroline-5-carboxylate dehydrogenase: pruA (CP977_24405).
O-Acetyl-L-serine + Hydrogen sulfide <=> L-Cysteine. O-Acetyl-L-serine + Hydrogen sulfide <=> L-Cysteine + Acetate (R00897, EC 2.5.1.47). Catalysed by cysteine synthase: CP977_04550.
Betaine aldehyde <=> Betaine. Betaine aldehyde + NAD+ + H2O <=> Betaine + NADH + 2 H+ (R02565, EC 1.2.1.8). Catalysed by betaine-aldehyde dehydrogenase: CP977_25055, CP977_25115.
Betaine aldehyde <=> Betaine. Betaine aldehyde + NADP+ + H2O <=> Betaine + NADPH + 2 H+ (R02566, EC 1.2.1.8). Catalysed by betaine-aldehyde dehydrogenase: CP977_25055, CP977_25115.
Starch <=> D-Glucose 1-phosphate. Starch + Orthophosphate <=> Amylose + D-Glucose 1-phosphate (R02111, EC 2.4.1.1). Catalysed by glycogen phosphorylase: CP977_24020; 4-alpha-glucanotransferase: malQ (CP977_11875).
UDP-N-acetyl-alpha-D-glucosamine <=> UDP-N-acetyl-D-mannosamine (R00420, EC 5.1.3.14). Catalysed by UDP-N-acetylglucosamine 2-epimerase (non-hydrolysing): CP977_33325.
Hexadecanoic acid <=> Palmitoyl-CoA. ATP + Hexadecanoic acid + CoA <=> AMP + Palmitoyl-CoA + Diphosphate (R01280, EC 6.2.1.3). Catalysed by long-chain-fatty-acid---CoA ligase: CP977_03530, CP977_09590, CP977_11435, CP977_15055, CP977_28420, CP977_30390, CP977_32115.
Ubiquinone + NADH + H+ => Ubiquinol + NAD+. Ubiquinone + NADH + H+ + 4 H+ <=> Ubiquinol + NAD+ + 4 H+ (R11945, EC 7.1.1.2). Catalysed by NADH-quinone oxidoreductase subunit A: CP977_20170, CP977_20360; NADH-quinone oxidoreductase subunit B: CP977_20175, CP977_20365; NADH-quinone oxidoreductase subunit C: CP977_20180, CP977_20370; NADH-quinone oxidoreductase subunit D: CP977_15630, CP977_20185; NADH-quinone oxidoreductase subunit E: nuoE (CP977_20190); NADH-quinone oxidoreductase subunit F: nuoF (CP977_20195); NADH-quinone oxidoreductase subunit G: CP977_20200; NADH-quinone oxidoreductase subunit H: nuoH (CP977_20205), CP977_20375; NADH-quinone oxidoreductase subunit I: nuoI (CP977_20210), CP977_20380; NADH-quinone oxidoreductase subunit J: CP977_20215, CP977_20385; NADH-quinone oxidoreductase subunit K: nuoK (CP977_20220), nuoK (CP977_20390); NADH-quinone oxidoreductase subunit L: CP977_20225, CP977_20395; NADH-quinone oxidoreductase subunit M: CP977_20230, CP977_20400; NADH-quinone oxidoreductase subunit N: nuoN (CP977_20235), CP977_20405.
D-Ribose 5-phosphate <=> 5-Phospho-alpha-D-ribose 1-diphosphate. ATP + D-Ribose 5-phosphate <=> AMP + 5-Phospho-alpha-D-ribose 1-diphosphate (R01049, EC 2.7.6.1). Catalysed by ribose-phosphate pyrophosphokinase: CP977_14045.
D-Ribose 5-phosphate + D-Glyceraldehyde 3-phosphate + L-Glutamine <=> Pyridoxal phosphate. D-Ribose 5-phosphate + D-Glyceraldehyde 3-phosphate + L-Glutamine <=> Pyridoxal phosphate + L-Glutamate + 3 H2O + Orthophosphate (R10089, EC 4.3.3.6). Catalysed by pyridoxal 5'-phosphate synthase pdxS subunit: pdxS (CP977_06585); pyridoxal 5'-phosphate synthase pdxT subunit: pdxT (CP977_06580).
2-Oxoadipate <=> Glutaryl-CoA. 2-Oxoadipate + CoA + NAD+ <=> Glutaryl-CoA + CO2 + NADH + H+ (R01933, EC 1.2.1.-). Catalysed by dihydrolipoyl dehydrogenase: lpdA.
Cadaverine <=> N-Hydroxycadaverine. Cadaverine + FADH2 + Oxygen <=> N-Hydroxycadaverine + FAD + H2O (R13598, EC 1.14.13.-). Catalysed by putrescine/cadaverine/1,3-diaminopropane N-hydroxylase: CP977_08980, CP977_12445.
Malonyl-[acyl-carrier protein] + Hexadecanoyl-[acp] <=> 3-Oxostearoyl-[acp]. Hexadecanoyl-[acp] + Malonyl-[acyl-carrier protein] <=> 3-Oxostearoyl-[acp] + Acyl-carrier protein + CO2 (R07762, EC 2.3.1.179). Catalysed by 3-oxoacyl-[acyl-carrier-protein] synthase II: fabF.
3-Oxostearoyl-[acp] <=> (3R)-3-Hydroxyoctadecanoyl-[acyl-carrier protein]. 3-Oxostearoyl-[acp] + NADPH + H+ <=> (3R)-3-Hydroxyoctadecanoyl-[acyl-carrier protein] + NADP+ (R07763, EC 1.1.1.100). Catalysed by 3-oxoacyl-[acyl-carrier protein] reductase: CP977_02385, CP977_05495, fabG, CP977_08250, CP977_08475, CP977_14545, CP977_27360, CP977_27690, CP977_28665, CP977_31100.
Retinol <=> Retinal. Retinol + NAD+ <=> Retinal + NADH + H+ (R02124, EC 1.1.1.1). Catalysed by S-(hydroxymethyl)glutathione dehydrogenase / alcohol dehydrogenase: CP977_07570, CP977_30400; alcohol dehydrogenase, propanol-preferring: CP977_31835.
CoA <=> Acyl-carrier protein. CoA + Apo-[acyl-carrier protein] <=> Adenosine 3',5'-bisphosphate + Acyl-carrier protein (R01625, EC 2.7.8.7, 2.7.8.-). Catalysed by holo-[acyl-carrier protein] synthase: CP977_20795; 4'-phosphopantetheinyl transferase: CP977_01885, CP977_15945, CP977_28685, CP977_30295, CP977_31400.
Hexadecanoyl-[acp] <=> Hexadecenoyl-[acyl-carrier protein]. Hexadecanoyl-[acp] + 2 Reduced ferredoxin + Oxygen + 2 H+ <=> Hexadecenoyl-[acyl-carrier protein] + 2 Oxidized ferredoxin + 2 H2O (R08161, EC 1.14.19.2). Catalysed by acyl-[acyl-carrier protein] desaturase: CP977_28585.
Acetoacetyl-CoA <=> Acetoacetate. ATP + Acetoacetate + CoA <=> AMP + Diphosphate + Acetoacetyl-CoA (R01357, EC 6.2.1.16). Catalysed by acetoacetyl-CoA synthetase: CP977_05970.
Acetoacetyl-CoA <=> (S)-3-Hydroxybutanoyl-CoA. (S)-3-Hydroxybutanoyl-CoA + NADP+ <=> Acetoacetyl-CoA + NADPH + H+ (R01976, EC 1.1.1.157). Catalysed by 3-hydroxybutyryl-CoA dehydrogenase: CP977_00260, CP977_06925, CP977_17285, CP977_23750, CP977_28245.
(S)-3-Hydroxybutanoyl-CoA <=> (R)-3-Hydroxybutanoyl-CoA (R03276, EC 5.1.2.3). Catalysed by 3-hydroxyacyl-CoA dehydrogenase / enoyl-CoA hydratase / 3-hydroxybutyryl-CoA epimerase: CP977_28740.
Butanoyl-CoA <=> Crotonoyl-CoA. Butanoyl-CoA + NADP+ <=> Crotonoyl-CoA + NADPH + H+ (R09738, EC 1.3.1.86). Catalysed by crotonyl-CoA reductase: ccrA (CP977_28235).
3-Oxopropanoate <=> beta-Alanine. beta-Alanine + 2-Oxoglutarate <=> 3-Oxopropanoate + L-Glutamate (R00908, EC 2.6.1.19, 2.6.1.55). Catalysed by 4-aminobutyrate aminotransferase: CP977_27900; 4-aminobutyrate aminotransferase / (S)-3-amino-2-methylpropionate transaminase / 5-aminovalerate transaminase: CP977_14595, gabT; taurine---2-oxoglutarate transaminase: CP977_16340.
Propanoyl-CoA <=> Propanoyl phosphate. Propanoyl-CoA + Orthophosphate <=> Propanoyl phosphate + CoA (R00921, EC 2.3.1.8). Catalysed by phosphate acetyltransferase: CP977_23925.
Methylmalonate <=> (R)-Methylmalonyl-CoA. Methylmalonate + CoA + ATP <=> (R)-Methylmalonyl-CoA + AMP + Diphosphate (R03383, EC 6.2.1.-). Catalysed by malonyl-CoA/methylmalonyl-CoA synthetase: CP977_10940.
Propanoyl-CoA <=> 2-Methylacetoacetyl-CoA. Propanoyl-CoA + Acetyl-CoA <=> CoA + 2-Methylacetoacetyl-CoA (R00927, EC 2.3.1.16). Catalysed by acetyl-CoA acyltransferase: CP977_26595.
Propanoyl-CoA <=> Enzyme N6-(S-propyldihydrolipoyl)lysine. Propanoyl-CoA + Enzyme N6-(dihydrolipoyl)lysine <=> CoA + Enzyme N6-(S-propyldihydrolipoyl)lysine (R10998, EC 2.3.1.168). Catalysed by 2-oxoisovalerate dehydrogenase E2 component (dihydrolipoyl transacylase): CP977_17170, CP977_17260.
2,5-Dichloro-4-oxohex-2-enedioate <=> 2,5-Dichloro-carboxymethylenebut-2-en-4-olide. 2,5-Dichloro-carboxymethylenebut-2-en-4-olide + H2O <=> 2,5-Dichloro-4-oxohex-2-enedioate (R06835, EC 3.1.1.45). Catalysed by carboxymethylenebutenolidase: CP977_29765.
L-Glutamate <=> L-Glutamine. L-Glutamine + H2O <=> L-Glutamate + Ammonia (R00256, EC 3.5.1.2, 6.3.5.5). Catalysed by glutaminase: CP977_02790; carbamoyl-phosphate synthase large subunit: CP977_06375; carbamoyl-phosphate synthase small subunit: CP977_06380; phosphoribosylformylglycinamidine synthase subunit PurQ / glutaminase: purQ.
L-Glutamate <=> D-Glutamate (R00260, EC 5.1.1.3). Catalysed by glutamate racemase: CP977_04505.
2-Oxoglutarate <=> L-Glutamate. 2 L-Glutamate + NADP+ <=> L-Glutamine + 2-Oxoglutarate + NADPH + H+ (R00114, EC 1.4.1.13). Catalysed by glutamate synthase (NADPH) large chain: CP977_09045; glutamate synthase (NADPH) small chain: CP977_09040.
L-Glutamate <=> (S)-1-Pyrroline-5-carboxylate. (S)-1-Pyrroline-5-carboxylate + NAD+ + 2 H2O <=> L-Glutamate + NADH + H+ (R00707, EC 1.2.1.88). Catalysed by 1-pyrroline-5-carboxylate dehydrogenase: pruA.
2-Oxoglutarate <=> L-Glutamate. L-Glutamate + NAD+ + H2O <=> 2-Oxoglutarate + Ammonia + NADH + H+ (R00243, EC 1.4.1.2). Catalysed by glutamate dehydrogenase: CP977_13295.
Glyoxylate <=> 2-Hydroxy-3-oxopropanoate. 2 Glyoxylate <=> 2-Hydroxy-3-oxopropanoate + CO2 (R00013, EC 4.1.1.47). Catalysed by tartronate-semialdehyde synthase: gcl (CP977_27545).
(4R)-4-Hydroxy-2-oxoglutarate <=> L-erythro-4-Hydroxyglutamate. L-erythro-4-Hydroxyglutamate + 2-Oxoglutarate <=> (4R)-4-Hydroxy-2-oxoglutarate + L-Glutamate (R05052, EC 2.6.1.1). Catalysed by aspartate aminotransferase: CP977_20490.
L-erythro-4-Hydroxyglutamate <=> L-1-Pyrroline-3-hydroxy-5-carboxylate. L-1-Pyrroline-3-hydroxy-5-carboxylate + NAD+ + 2 H2O <=> L-erythro-4-Hydroxyglutamate + NADH + H+ (R04444, EC 1.2.1.88). Catalysed by 1-pyrroline-5-carboxylate dehydrogenase: pruA.
L-erythro-4-Hydroxyglutamate <=> L-1-Pyrroline-3-hydroxy-5-carboxylate. L-1-Pyrroline-3-hydroxy-5-carboxylate + NADP+ + 2 H2O <=> L-erythro-4-Hydroxyglutamate + NADPH + H+ (R04445, EC 1.2.1.88). Catalysed by 1-pyrroline-5-carboxylate dehydrogenase: pruA.
L-erythro-4-Hydroxyglutamate <=> L-4-Hydroxyglutamate semialdehyde. L-erythro-4-Hydroxyglutamate + NADH + H+ <=> L-4-Hydroxyglutamate semialdehyde + NAD+ + H2O (R05051, EC 1.2.1.88). Catalysed by 1-pyrroline-5-carboxylate dehydrogenase: pruA.
Glyoxylate <=> Glycolate. Glycolate + Acceptor <=> Glyoxylate + Reduced acceptor (R00476, EC 1.1.99.14). Catalysed by glycolate dehydrogenase FAD-linked subunit: CP977_13030.
Hydroxypyruvate <=> 2-Hydroxy-3-oxopropanoate (R01394, EC 5.3.1.22). Catalysed by hydroxypyruvate isomerase: CP977_27570.
Glycine <=> L-2-Amino-3-oxobutanoic acid. Acetyl-CoA + Glycine <=> CoA + L-2-Amino-3-oxobutanoic acid (R00371, EC 2.3.1.29). Catalysed by glycine C-acetyltransferase: CP977_03145.
Glycine <=> L-Threonine. L-Threonine <=> Glycine + Acetaldehyde (R00751, EC 4.1.2.48). Catalysed by threonine aldolase: CP977_04675.
L-Threonine <=> L-2-Amino-3-oxobutanoic acid. L-Threonine + NAD+ <=> L-2-Amino-3-oxobutanoic acid + NADH + H+ (R01465, EC 1.1.1.103). Catalysed by threonine 3-dehydrogenase: CP977_03150.
(S)-Lactate <=> Acetate. (S)-Lactate + Oxygen <=> Acetate + CO2 + H2O (R00319, EC 1.13.12.4). Catalysed by lactate 2-monooxygenase: CP977_02720.
Acetate <=> Acetyl adenylate. ATP + Acetate <=> Diphosphate + Acetyl adenylate (R00316, EC 6.2.1.1). Catalysed by acetyl-CoA synthetase: acs, CP977_27520, CP977_30935.
Acetyl adenylate <=> Acetyl-CoA. Acetyl adenylate + CoA <=> AMP + Acetyl-CoA (R00236, EC 6.2.1.1). Catalysed by acetyl-CoA synthetase: acs, CP977_27520, CP977_30935.
Acetaldehyde <=> Acetate. Acetaldehyde + NAD+ + H2O <=> Acetate + NADH + H+ (R00710, EC 1.2.1.3). Catalysed by aldehyde dehydrogenase (NAD+): CP977_07575, CP977_15775, CP977_21555, CP977_30810, CP977_31060, CP977_31130, CP977_32070.
Acetyl phosphate <=> Acetate. Acetyl phosphate + H2O <=> Acetate + Orthophosphate (R00317, EC 3.6.1.7). Catalysed by acylphosphatase: CP977_24820.
Pyruvate <=> (R)-Lactate. (R)-Lactate + Acceptor <=> Pyruvate + Reduced acceptor (R00297, EC 1.1.99.6). Catalysed by D-lactate dehydrogenase: CP977_04865.
Pyruvate <=> (R)-Lactate. (R)-Lactate + NAD+ <=> Pyruvate + NADH + H+ (R00704, EC 1.1.1.28). Catalysed by D-lactate dehydrogenase: CP977_09530.
Pyruvate <=> L-Cysteine. L-Cysteine + H2O <=> Hydrogen sulfide + Pyruvate + Ammonia (R00782, EC 4.4.1.1, 4.4.1.13). Catalysed by cystathionine gamma-lyase: CP977_17725; cysteine-S-conjugate beta-lyase: CP977_16475.
L-Cystine <=> Thiocysteine. L-Cystine + H2O <=> Pyruvate + Ammonia + Thiocysteine (R02408, EC 4.4.1.1, 4.4.1.13). Catalysed by cystathionine gamma-lyase: CP977_17725; cysteine-S-conjugate beta-lyase: CP977_16475.
L-Cysteate <=> 3-Sulfopyruvate. L-Cysteate + 2-Oxoglutarate <=> 3-Sulfopyruvate + L-Glutamate (R02433, EC 2.6.1.1). Catalysed by aspartate aminotransferase: CP977_20490.
D-Alanine <=> D-Alanyl-D-alanine. ATP + 2 D-Alanine <=> ADP + Orthophosphate + D-Alanyl-D-alanine (R01150, EC 6.3.2.4). Catalysed by D-alanine-D-alanine ligase: CP977_24665.
Pyruvate <=> Mercaptopyruvate. Mercaptopyruvate + Thioredoxin <=> Hydrogen sulfide + Pyruvate + Thioredoxin disulfide (R03105, EC 2.8.1.2). Catalysed by thiosulfate/3-mercaptopyruvate sulfurtransferase: CP977_18855, CP977_26005.
Pyruvate <=> Acetate. Pyruvate + Ubiquinone + H2O <=> Acetate + Ubiquinol + CO2 (R03145, EC 1.2.5.1). Catalysed by pyruvate dehydrogenase (quinone): CP977_27060.
3-Sulfinylpyruvate <=> 3-Sulfino-L-alanine. 3-Sulfino-L-alanine + 2-Oxoglutarate <=> 3-Sulfinylpyruvate + L-Glutamate (R02619, EC 2.6.1.1). Catalysed by aspartate aminotransferase: CP977_20490.
L-Cysteine + [Enzyme]-cysteine <=> [Enzyme]-S-sulfanylcysteine. [Enzyme]-cysteine + L-Cysteine <=> [Enzyme]-S-sulfanylcysteine + L-Alanine (R07460, EC 2.8.1.7). Catalysed by cysteine desulfurase: CP977_09695, CP977_24190.
3-Sulfino-L-alanine <=> Hypotaurine. 3-Sulfino-L-alanine <=> Hypotaurine + CO2 (R02466, EC 4.1.1.15). Catalysed by glutamate decarboxylase: CP977_16785.
Taurine <=> L-Cysteate. L-Cysteate <=> Taurine + CO2 (R01682, EC 4.1.1.15). Catalysed by glutamate decarboxylase: CP977_16785.
Taurine <=> Sulfoacetaldehyde. Taurine + 2-Oxoglutarate <=> Sulfoacetaldehyde + L-Glutamate (R01684, EC 2.6.1.55). Catalysed by taurine---2-oxoglutarate transaminase: CP977_16340.
Mercaptopyruvate <=> L-Cysteine. L-Cysteine + 2-Oxoglutarate <=> Mercaptopyruvate + Glutamate (R00896, EC 2.6.1.1). Catalysed by aspartate aminotransferase: CP977_20490.
Phosphoenolpyruvate <=> Pyruvate. Nucleoside triphosphate + Pyruvate <=> NDP + Phosphoenolpyruvate (R02320, EC 2.7.1.40). Catalysed by pyruvate kinase: pyk.
